Butanoate metabolism - Sporosarcina sp. PTS2304
KEGG pathway spos00650
Organism: Sporosarcina sp. PTS2304 (Prokaryotes > Bacteria > Bacilli > Sporosarcina)
Derived from the reference map by orthology, which does not show that the pathway is active here.
Only part of this genome's gene assignments is listed here.
Class: Metabolism > Carbohydrate metabolism

Reactions
  Acetyl-CoA <=> Acetoacetyl-CoA. 2 Acetyl-CoA <=> CoA + Acetoacetyl-CoA (R00238, EC 2.3.1.9). Catalysed by acetyl-CoA C-acetyltransferase: DV702_07125, DV702_16090.
  Acetoacetate <=> Acetoacetyl-CoA. Succinyl-CoA + Acetoacetate <=> Succinate + Acetoacetyl-CoA (R00410, EC 2.8.3.5). Catalysed by 3-oxoacid CoA-transferase subunit A: DV702_13220.
  Succinate <=> Fumarate. Quinone + Succinate <=> Hydroquinone + Fumarate (R02164, EC 1.3.5.1). Catalysed by succinate dehydrogenase iron-sulfur subunit: DV702_06255.
  Pyruvate => (S)-2-Acetolactate. (S)-2-Acetolactate + CO2 <=> 2 Pyruvate (R00226, EC 2.2.1.6). Catalysed by acetolactate synthase I/II/III large subunit: ilvB (DV702_00705); acetolactate synthase I/III small subunit: DV702_00710.
  (S)-3-Hydroxybutanoyl-CoA <=> Acetoacetyl-CoA. (S)-3-Hydroxybutanoyl-CoA + NAD+ <=> Acetoacetyl-CoA + NADH + H+ (R01975, EC 1.1.1.35). Catalysed by 3-hydroxyacyl-CoA dehydrogenase: DV702_08300.
  Succinyl-CoA <=> Succinate. Succinyl-CoA + Acetate <=> Acetyl-CoA + Succinate (R10343, EC 2.8.3.18). Catalysed by succinyl-CoA:acetate CoA-transferase: DV702_15505.
